KBase model GCF_001902315.1: Phenylalanine, tyrosine and tryptophan biosynthesis
Organism: Staphylococcus succinus
19 reactions and 17 genes.
The model file names no subsystems; reactions are grouped by the subsystem or pathway that their identifiers have in BiGG, VMH, KEGG or MetaCyc, so a group may be only a fragment of its pathway.

1. ATP:shikimate 3-phosphotransferase (rxn01739_c0), EC 2.7.1.71
   ATP + Shikimate ⇌ ADP + H+ + 3-phosphoshikimate  (cytosol)
   Genes: BK815_RS02980
   KEGG R02412

2. Phosphoenolpyruvate:3-phosphoshikimate 5-O-(1-carboxyvinyl)-transferase (rxn02476_c0), EC 2.5.1.19
   Phosphoenolpyruvate + 3-phosphoshikimate ⇌ Phosphate + 5-O--1-Carboxyvinyl-3-phosphoshikimate  (cytosol)
   Genes: BK815_RS03295
   KEGG R03460

3. 5-O-(1-Carboxyvinyl)-3-phosphoshikimate phosphate-lyase (chorismate-forming) (rxn01255_c0), EC 4.2.3.5
   5-O--1-Carboxyvinyl-3-phosphoshikimate → Phosphate + Chorismate  (cytosol)
   Genes: BK815_RS03285
   KEGG R01714

4. Chorismate pyruvate-lyase (amino-accepting) (rxn00727_c0), EC 4.1.3.27
   L-Glutamine + Chorismate → Pyruvate + L-Glutamate + H+ + Anthranilate  (cytosol)
   Genes: BK815_RS03760 and BK815_RS03765
   KEGG R00986

5. N-(5-Phospho-D-ribosyl)anthranilate:pyrophosphate phosphoribosyl-transferase (rxn00791_c0), EC 2.4.2.18
   Anthranilate + PRPP → PPi + H+ + N-5-phosphoribosyl-anthranilate  (cytosol)
   Genes: BK815_RS03755
   KEGG R01073

6. N-(5-Phospho-beta-D-ribosyl)anthranilate ketol-isomerase (rxn02508_c0), EC 5.3.1.24
   N-5-phosphoribosyl-anthranilate ⇌ 1-(2-carboxyphenylamino)-1-deoxyribulose 5-phosphate  (cytosol)
   Genes: BK815_RS03745
   KEGG R03509

7. 1-(2-Carboxyphenylamino)-1-deoxy-D-ribulose-5-phosphate carboxy-lyase(cyclizing) (rxn02507_c0), EC 4.1.1.48
   H+ + 1-(2-carboxyphenylamino)-1-deoxyribulose 5-phosphate → H2O + CO2 + Indoleglycerol phosphate  (cytosol)
   Genes: BK815_RS03750
   KEGG R03508

8. (1S,2R)-1-C-(indol-3-yl)glycerol 3-phosphate D-glyceraldehyde-3-phosphate-lyase (rxn01682_c0), EC 4.1.2.8, 4.2.1.20
   Indoleglycerol phosphate ⇌ Glyceraldehyde3-phosphate + indol  (cytosol)
   Genes: BK815_RS03740 and BK815_RS03735
   KEGG R02340

9. L-serine hydro-lyase (adding indole; L-tryptophan-forming) (rxn00474_c0), EC 4.2.1.122, 4.2.1.20
   L-Serine + indol → H2O + L-Tryptophan  (cytosol)
   Genes: BK815_RS03740 and BK815_RS03735
   KEGG R00674

10. chorismate pyruvate-lyase (amino-accepting; anthranilate-forming) (rxn00726_c0), EC 4.1.3.27
   NH3 + Chorismate → H2O + Pyruvate + H+ + Anthranilate  (cytosol)
   Genes: BK815_RS03760 and BK815_RS03765
   KEGG R00985

11. Chorismate pyruvatemutase (rxn01256_c0), EC 5.4.99.5
   Chorismate → Prephenate  (cytosol)
   KEGG R01715

12. Prephenate:NAD+ oxidoreductase(decarboxylating) (rxn01268_c0), EC 1.3.1.12
   NAD + Prephenate → NADH + CO2 + p-hydroxyphenylpyruvate  (cytosol)
   Genes: BK815_RS03975
   KEGG R01728

13. Prephenate:NADP+ oxidoreductase(decarboxylating) (rxn01269_c0), EC 1.3.1.13
   NADP + Prephenate → NADPH + CO2 + p-hydroxyphenylpyruvate  (cytosol)
   Genes: BK815_RS03975
   KEGG R01730

14. prephenate hydro-lyase (decarboxylating; phenylpyruvate-forming) (rxn01000_c0), EC 4.2.1.51, 4.2.1.91
   H+ + Prephenate → H2O + CO2 + Phenylpyruvate  (cytosol)
   Genes: BK815_RS00760
   KEGG R01373

15. L-arogenate:2-oxoglutarate aminotransferase (rxn01270_c0), EC 2.6.1.57, 2.6.1.78
   Oxaloacetate + Pretyrosine ⇌ L-Aspartate + Prephenate  (cytosol)
   Genes: BK815_RS06710
   KEGG R01731

16. Shikimate:NADP+ 3-oxidoreductase (rxn01740_c0), EC 1.1.1.25, 1.1.1.282
   NADP + Shikimate ⇌ NADPH + H+ + 3-Dehydroshikimate  (cytosol)
   Genes: BK815_RS02380
   KEGG R02413

17. Phosphoenolpyruvate:D-erythrose-4-phosphate C-(1-carboxyvinyl)transferase (phosphate hydrolysing, 2-carboxy-2-oxoethyl-forming) (rxn01332_c0), EC 2.5.1.54, 4.1.2.15
   H2O + Phosphoenolpyruvate + D-Erythrose4-phosphate → Phosphate + DAHP  (cytosol)
   Genes: BK815_RS01680
   KEGG R01826

18. 2-Dehydro-3-deoxy-D-arabino-heptonate 7-phosphate phosphate-lyase (cyclyzing) (rxn02212_c0), EC 4.2.3.4
   DAHP → Phosphate + 5-Dehydroquinate  (cytosol)
   Genes: BK815_RS03290
   KEGG R03083

19. 3-Dehydroquinate hydro-lyase (rxn02213_c0), EC 4.2.1.10
   5-Dehydroquinate → H2O + 3-Dehydroshikimate  (cytosol)
   Genes: BK815_RS06205
   KEGG R03084